Respiration in Streptomyces coelicolor A3(2)
Subsystem of scoGEM, a genome-scale metabolic model of Streptomyces coelicolor A3(2). It holds 1 reaction and 1 gene.
The model file names no subsystems; reactions are grouped by the subsystem or pathway that their identifiers have in BiGG, VMH, KEGG or MetaCyc, so a group may be only a fragment of its pathway.

1. polyphosphate kinase, EC 2.7.4.1
   ATP + Diphosphate <=> ADP + Inorganic triphosphate  (cytoplasm)
   Genes: SCO4145